A KEGG organism pathway
Organism: Salmo trutta (river trout) (Eukaryotes > Animals > Fishes > other Teleostei)
Derived from the reference map by orthology, which does not show that the pathway is active here.

Reactions:
Sulfate => Adenylyl sulfate. ATP + Sulfate <=> Diphosphate + Adenylyl sulfate (R00529, EC 2.7.7.4). Catalysed by 3'-phosphoadenosine 5'-phosphosulfate synthase: 115191725, 115193757.
Adenylyl sulfate => 3'-Phosphoadenylyl sulfate. ATP + Adenylyl sulfate <=> ADP + 3'-Phosphoadenylyl sulfate (R00509, EC 2.7.1.25). Catalysed by 3'-phosphoadenosine 5'-phosphosulfate synthase: 115191725, 115193757.

Name of this pathway: Sulfur cycle - Salmo trutta (river trout)
KEGG pathway stru01320
Class: Pathway map
